GCA_023347275.1 (dienerlab/2026_strain_course): mycolyl-arabinogalactan-peptidoglycan complex biosynthesis
Organism: an organism or community that the file does not name
4 reactions and 2 genes.

1. UDPglucose 4-epimerase (rxn00214_c0), EC 5.1.3.2
   UDP-glucose <-> UDP-galactose  (cytosol)
   Genes: CP094468_1_33

2. UDP-D-galactopyranose furanomutase (rxn00358_c0), EC 5.4.99.9
   UDP-galactose <-> UDP-D-galacto-1,4-furanose  (cytosol)
   Genes: CP094468_1_1716

3. UDP-N-acetyl-D-glucosamine 4-epimerase (rxn00295_c0), EC 5.1.3.7
   UDP-N-acetylglucosamine <-> UDP-N-acetyl-D-galactosamine  (cytosol)
   Genes: CP094468_1_33

4. dTDPglucose 4-epimerase (rxn02138_c0), EC 5.1.3.2
   dTDPglucose <-> dTDP-galactose  (cytosol)
   Genes: CP094468_1_33

Genes: CP094468_1_33, CP094468_1_1716